One subsystem of AGORA2 Staphylococcus aureus subsp aureus WBG10049, a genome-scale metabolic model of Staphylococcus aureus subsp aureus WBG10049, version 2.01: 183 reactions and 147 genes (part 1 of 2).

1. 2-Oxobutanoate transport via proton symport, reversible
   2-Oxobutanoate [extracellular space] + proton [extracellular space] ⇌ 2-Oxobutanoate [cytosol] + proton [cytosol]

2. Acetaldehyde Reversible Transport
   Acetaldehyde [extracellular space] ⇌ Acetaldehyde [cytosol]

3. N-Acetyl-D-glucosamine transport via PEP:Pyr PTS, EC 2.7.1.69
   N-acetyl-D-glucosamine [extracellular space] + Phosphoenolpyruvate [cytosol] → N-acetyl-D-glucosamine 6-phosphate(2-) [cytosol] + Pyruvate [cytosol]
   Genes: (SAXG_RS18295 or SAXG_RS12555) and (SAXG_RS12555 or SAXG_RS18295) and unknown gene and SAXG_RS09185

4. N-acetylneuraminic acid uptake via ABC transporter
   N-acetylneuraminate [extracellular space] + ATP [cytosol] + Water [cytosol] → N-acetylneuraminate [cytosol] + ADP [cytosol] + proton [cytosol] + hydrogenphosphate [cytosol]

5. R acetoin diffusion
   (R)-Acetoin [extracellular space] ⇌ (R)-Acetoin [cytosol]

6. acetate transporter
   Acetate [extracellular space] ⇌ Acetate [cytosol]

7. Adenosine Transport Cnt3
   Adenosine [extracellular space] + proton [extracellular space] ⇌ Adenosine [cytosol] + proton [cytosol]
   Genes: SAXG_RS06725

8. 2-oxoglutarate reversible transport via symport
   2-Oxoglutarate [extracellular space] + proton [extracellular space] ⇌ 2-Oxoglutarate [cytosol] + proton [cytosol]
   Genes: SAXG_RS17100

9. L-alanyl-L-aspartate transport via ABC system
   L-alanyl-L-aspartate [extracellular space] + ATP [cytosol] + Water [cytosol] → ADP [cytosol] + L-alanyl-L-aspartate [cytosol] + proton [cytosol] + hydrogenphosphate [cytosol]
   Genes: (SAXG_RS08705 or SAXG_RS08725) or (SAXG_RS08735 or SAXG_RS08695) or (SAXG_RS08720 or SAXG_RS08700) or SAXG_RS16025 or (SAXG_RS18150 or SAXG_RS0105250 or SAXG_RS08715 or SAXG_RS08710)

10. L-alanyl-L-glutamine transport via ABC system
   L-alanyl-L-glutamine [extracellular space] + ATP [cytosol] + Water [cytosol] → ADP [cytosol] + L-alanyl-L-glutamine [cytosol] + proton [cytosol] + hydrogenphosphate [cytosol]
   Genes: (SAXG_RS08705 or SAXG_RS08725) or (SAXG_RS08735 or SAXG_RS08695) or (SAXG_RS08700 or SAXG_RS08720) or SAXG_RS16025 or (SAXG_RS18150 or SAXG_RS0105250 or SAXG_RS08710 or SAXG_RS08715)

11. L-alanyl-L-glutamate transport via ABC system
   L-alanyl-L-glutamate [extracellular space] + ATP [cytosol] + Water [cytosol] → ADP [cytosol] + L-alanyl-L-glutamate [cytosol] + proton [cytosol] + hydrogenphosphate [cytosol]
   Genes: (SAXG_RS08725 or SAXG_RS08705) or (SAXG_RS08735 or SAXG_RS08695) or (SAXG_RS08700 or SAXG_RS08720) or SAXG_RS16025 or (SAXG_RS08710 or SAXG_RS08715 or SAXG_RS18150 or SAXG_RS0105250)

12. L-alanylglycine transport via ABC system
   L-alanylglycine [extracellular space] + ATP [cytosol] + Water [cytosol] → ADP [cytosol] + L-alanylglycine [cytosol] + proton [cytosol] + hydrogenphosphate [cytosol]
   Genes: (SAXG_RS08725 or SAXG_RS08705) or (SAXG_RS08735 or SAXG_RS08695) or (SAXG_RS08720 or SAXG_RS08700) or SAXG_RS16025 or (SAXG_RS0105250 or SAXG_RS18150 or SAXG_RS08710 or SAXG_RS08715)

13. L-alanyl-L-histidine transport via ABC system
   L-alanyl-L-histidine [extracellular space] + ATP [cytosol] + Water [cytosol] → ADP [cytosol] + L-alanyl-L-histidine [cytosol] + proton [cytosol] + hydrogenphosphate [cytosol]
   Genes: (SAXG_RS08725 or SAXG_RS08705) or (SAXG_RS08735 or SAXG_RS08695) or (SAXG_RS08720 or SAXG_RS08700) or SAXG_RS16025 or (SAXG_RS18150 or SAXG_RS0105250 or SAXG_RS08710 or SAXG_RS08715)

14. L-alanyl-L-leucine transport via ABC system
   L-alanyl-L-leucine [extracellular space] + ATP [cytosol] + Water [cytosol] → ADP [cytosol] + L-alanyl-L-leucine [cytosol] + proton [cytosol] + hydrogenphosphate [cytosol]
   Genes: (SAXG_RS08705 or SAXG_RS08725) or (SAXG_RS08695 or SAXG_RS08735) or (SAXG_RS08700 or SAXG_RS08720) or SAXG_RS16025 or (SAXG_RS08710 or SAXG_RS08715 or SAXG_RS0105250 or SAXG_RS18150)

15. Transport of Alanine via Pat4
   L-alanine [extracellular space] ⇌ L-alanine [cytosol]
   Genes: 585160.3.1231.peg or 585160.3.2262.peg

16. L-alanyl-L-threonine transport via ABC system
   L-alanyl-L-threonine [extracellular space] + ATP [cytosol] + Water [cytosol] → ADP [cytosol] + L-alanyl-L-threonine [cytosol] + proton [cytosol] + hydrogenphosphate [cytosol]
   Genes: (SAXG_RS08725 or SAXG_RS08705) or (SAXG_RS08695 or SAXG_RS08735) or (SAXG_RS08720 or SAXG_RS08700) or SAXG_RS16025 or (SAXG_RS0105250 or SAXG_RS18150 or SAXG_RS08715 or SAXG_RS08710)

17. L-alanine transport in via proton symport
   L-alanine [extracellular space] + proton [extracellular space] → L-alanine [cytosol] + proton [cytosol]
   Genes: SAXG_RS10540

18. Alanine-Sodium Symporter
   L-alanine [extracellular space] + Sodium [extracellular space] → L-alanine [cytosol] + Sodium [cytosol]
   Genes: SAXG_RS08830

19. arbutin transport via PEP:Pyr PTS
   Arbutin [extracellular space] + Phosphoenolpyruvate [cytosol] → Arbutin 6-phosphate [cytosol] + Pyruvate [cytosol]
   Genes: unknown genes and SAXG_RS09185 and unknown gene

20. L-arabinose transport via ABC system, EC 3.6.3.17
   L-arabinose [extracellular space] + ATP [cytosol] + Water [cytosol] → ADP [cytosol] + L-arabinose [cytosol] + proton [cytosol] + hydrogenphosphate [cytosol]
   Genes: SAXG_RS18025

21. arsenobetaine transport in via ABC system
   Arsenobetaine [extracellular space] + ATP [cytosol] + Water [cytosol] → ADP [cytosol] + Arsenobetaine [cytosol] + proton [cytosol] + hydrogenphosphate [cytosol]
   Genes: unknown gene and SAXG_RS07730 and unknown gene

22. arsenobetaine transport in via proton symport
   Arsenobetaine [extracellular space] + proton [extracellular space] ⇌ Arsenobetaine [cytosol] + proton [cytosol]
   Genes: SAXG_RS10505 or SAXG_RS14655

23. arsenite transport via diffusion
   arsenite [extracellular space] ⇌ arsenite [cytosol]
   Genes: SAXG_RS12775

24. Arsenate transport via permease
   arsenate [extracellular space] ⇌ arsenate [cytosol]
   Genes: SAXG_RS12775

25. L-aspartate transport via ABC system, EC 3.6.3.21
   L-aspartate [extracellular space] + ATP [cytosol] + Water [cytosol] → ADP [cytosol] + L-aspartate [cytosol] + proton [cytosol] + hydrogenphosphate [cytosol]
   Genes: SAXG_RS10660 and unknown genes

26. L-aspartate reversible transport via proton symport
   L-aspartate [extracellular space] + proton [extracellular space] ⇌ L-aspartate [cytosol] + proton [cytosol]
   Genes: SAXG_RS15615

27. Biotin transport via ABC system
   ATP [cytosol] + Biotin [extracellular space] + Water [cytosol] → ADP [cytosol] + Biotin [cytosol] + proton [cytosol] + hydrogenphosphate [cytosol]

28. Benzamide transport via proton symport
   Benzamide [extracellular space] + proton [extracellular space] ⇌ Benzamide [cytosol] + proton [cytosol]

29. beta-glucuronidase reaction product export Benzoate
   benzoate [cytosol] → benzoate [extracellular space]

30. Calcium transport via proton antiport, irreversible
   calcium(2+) [extracellular space] + proton [cytosol] → calcium(2+) [cytosol] + proton [extracellular space]

31. cadmium transport out via ABC system, EC 3.6.3.3, 3.6.3.46
   ATP [cytosol] + Cadmium [cytosol] + Water [cytosol] → ADP [cytosol] + Cadmium [extracellular space] + proton [cytosol] + hydrogenphosphate [cytosol]
   Genes: SAXG_RS16440

32. L-cysteinylglycine transport via ABC system
   ATP [cytosol] + L-cysteinylglycine [extracellular space] + Water [cytosol] → ADP [cytosol] + L-cysteinylglycine [cytosol] + proton [cytosol] + hydrogenphosphate [cytosol]
   Genes: (SAXG_RS08725 or SAXG_RS08705) or (SAXG_RS08735 or SAXG_RS08695) or (SAXG_RS08720 or SAXG_RS08700) or SAXG_RS16025 or (SAXG_RS0105250 or SAXG_RS18150 or SAXG_RS08710 or SAXG_RS08715)

33. choline transport via ABC system
   ATP [cytosol] + Choline [extracellular space] + Water [cytosol] → ADP [cytosol] + Choline [cytosol] + proton [cytosol] + hydrogenphosphate [cytosol]
   Genes: (SAXG_RS15930 and SAXG_RS15925 and SAXG_RS15920 and SAXG_RS15935) or SAXG_RS07735

34. choline transport via proton symport, reversible
   Choline [extracellular space] + proton [extracellular space] ⇌ Choline [cytosol] + proton [cytosol]
   Genes: SAXG_RS16705

35. Choline ABC transport
   ATP [cytosol] + Choline sulfate [extracellular space] + Water [cytosol] → ADP [cytosol] + Choline sulfate [cytosol] + proton [cytosol] + hydrogenphosphate [cytosol]
   Genes: SAXG_RS15930 and SAXG_RS15925 and SAXG_RS15920 and SAXG_RS15935

36. CO2 Transporter via Diffusion
   Carbon dioxide [extracellular space] ⇌ Carbon dioxide [cytosol]

37. cobalt transport in/out via permease (no H+)
   Co2+ [cytosol] ⇌ Co2+ [extracellular space]
   Genes: SAXG_RS15585 or SAXG_RS15415

38. L-carnitine transport via ABC system
   ATP [cytosol] + L-Carnitine [extracellular space] + Water [cytosol] → ADP [cytosol] + L-Carnitine [cytosol] + proton [cytosol] + hydrogenphosphate [cytosol]
   Genes: SAXG_RS15930 and SAXG_RS15920 and SAXG_RS15925 and SAXG_RS15935

39. Crotono-betaine ABC transport
   ATP [cytosol] + crotonobetaine [extracellular space] + Water [cytosol] → ADP [cytosol] + crotonobetaine [cytosol] + proton [cytosol] + hydrogenphosphate [cytosol]
   Genes: unknown genes and SAXG_RS07730

40. L-cysteine reversible transport via proton symport
   L-cysteine [extracellular space] + proton [extracellular space] ⇌ L-cysteine [cytosol] + proton [cytosol]

41. cytidine transport in via proton symport
   Cytidine [extracellular space] + proton [extracellular space] → Cytidine [cytosol] + proton [cytosol]
   Genes: SAXG_RS06725

42. Cytidine Transport in via Sodium Symport
   Cytidine [extracellular space] + Sodium [extracellular space] → Cytidine [cytosol] + Sodium [cytosol]
   Genes: SAXG_RS18540

43. diacetyl transport out via proton antiport
   Diacetyl [cytosol] + proton [extracellular space] → Diacetyl [extracellular space] + proton [cytosol]

44. deoxyadenosine transport in via proton symport reversible
   2-deoxyadenosine [extracellular space] + proton [extracellular space] ⇌ 2-deoxyadenosine [cytosol] + proton [cytosol]
   Genes: unknown gene and SAXG_RS06725

45. D-Alanine Transport via Proton Symport
   D-alanine [extracellular space] + proton [extracellular space] ⇌ D-alanine [cytosol] + proton [cytosol]
   Genes: (SAXG_RS15885 or SAXG_RS12410) or SAXG_RS10540 or (unknown gene and (SAXG_RS15885 or SAXG_RS12410))

46. deoxycytidine transport in via proton symport reversible
   Deoxycytidine [extracellular space] + proton [extracellular space] ⇌ Deoxycytidine [cytosol] + proton [cytosol]
   Genes: SAXG_RS06725

47. Gemcitabine (2,2-difluorodeoxycytidine) Purine nucleoside ABC transporter
   ATP [cytosol] + Gemcitabine [extracellular space] + Water [cytosol] → ADP [cytosol] + Gemcitabine [cytosol] + proton [cytosol] + hydrogenphosphate [cytosol]

48. 2,2-Difluorodeoxyuridine export
   2,2-Difluorodeoxyuridine [cytosol] → 2,2-Difluorodeoxyuridine [extracellular space]

49. deoxyguanosine transport in via proton symport
   Deoxyguanosine [extracellular space] + proton [extracellular space] → Deoxyguanosine [cytosol] + proton [cytosol]
   Genes: SAXG_RS06725

50. deoxyinosine transport in via proton symport
   Deoxyinosine [extracellular space] + proton [extracellular space] → Deoxyinosine [cytosol] + proton [cytosol]
   Genes: SAXG_RS06725

51. Deoxyribose transport via ABC system
   ATP [cytosol] + 2-deoxy-D-ribose [extracellular space] + Water [cytosol] → ADP [cytosol] + 2-deoxy-D-ribose [cytosol] + proton [cytosol] + hydrogenphosphate [cytosol]
   Genes: unknown genes and SAXG_RS18315 and unknown gene

52. d_Serine transport via proton symport
   proton [extracellular space] + D-serine [extracellular space] ⇌ proton [cytosol] + D-serine [cytosol]
   Genes: SAXG_RS12410 or SAXG_RS15885

53. deoxyuridine transport in via proton symport
   Deoxyuridine [extracellular space] + proton [extracellular space] → Deoxyuridine [cytosol] + proton [cytosol]
   Genes: SAXG_RS06725

54. D-Lactate Transport via Proton Symport
   proton [extracellular space] + D-lactate [extracellular space] ⇌ proton [cytosol] + D-lactate [cytosol]

55. ethanol reversible transport via proton symport
   Ethanol [extracellular space] + proton [extracellular space] ⇌ Ethanol [cytosol] + proton [cytosol]

56. Fucose 1-phosphate transport via phosphate antiport
   L-Fucose 1-phosphate [extracellular space] + 2 hydrogenphosphate [cytosol] ⇌ L-Fucose 1-phosphate [cytosol] + 2 hydrogenphosphate [extracellular space]
   Genes: SAXG_RS18065

57. iron (II) transport via ABC system
   ATP [cytosol] + Fe2+ [extracellular space] + Water [cytosol] → ADP [cytosol] + Fe2+ [cytosol] + proton [cytosol] + hydrogenphosphate [cytosol]
   Genes: SAXG_RS16560 or SAXG_RS16405

58. iron (III) transport via ABC system, EC 3.6.3.30
   ATP [cytosol] + Fe3+ [extracellular space] + Water [cytosol] → ADP [cytosol] + Fe3+ [cytosol] + proton [cytosol] + hydrogenphosphate [cytosol]

59. iron III transport
   Fe3+ [extracellular space] → Fe3+ [cytosol]
   Genes: SAXG_RS18690 and SAXG_RS18695

60. Ferrichrome transport via ABC module
   ATP [cytosol] + Ferrichrome [extracellular space] + Water [cytosol] → ADP [cytosol] + Ferrichrome [cytosol] + proton [cytosol] + hydrogenphosphate [cytosol]
   Genes: (SAXG_RS07800 and SAXG_RS07795 and (SAXG_RS07790 or SAXG_RS07785)) or (SAXG_RS07360 and unknown genes or (SAXG_RS14610 and SAXG_RS14605) or (SAXG_RS08970 or SAXG_RS14615 or SAXG_RS17585)

61. iron (III) dicitrate transport via ABC system
   ATP [cytosol] + 2 Citrate [extracellular space] + Fe3+ [extracellular space] + Water [cytosol] → ADP [cytosol] + 2 Citrate [cytosol] + Fe3+ [cytosol] + proton [cytosol] + hydrogenphosphate [cytosol]
   Genes: SAXG_RS07170

62. formate transport in via proton symport
   Formate [extracellular space] + proton [extracellular space] ⇌ Formate [cytosol] + proton [cytosol]
   Genes: SAXG_RS18500 or SAXG_RS15710

63. D-fructose transport via PEP:Pyr PTS
   D-Fructose [extracellular space] + Phosphoenolpyruvate [cytosol] → D-Fructose 1-phosphate [cytosol] + Pyruvate [cytosol]
   Genes: SAXG_RS07620 and SAXG_RS07620 and SAXG_RS07620 and unknown gene and SAXG_RS09185

64. Glucose-6-phosphate transport via phosphate antiport
   D-Glucose 6-phosphate [extracellular space] + 2 hydrogenphosphate [cytosol] → D-Glucose 6-phosphate [cytosol] + 2 hydrogenphosphate [extracellular space]
   Genes: SAXG_RS18065

65. Galactitol transport via PEP:Pyr PTS
   galactitol [extracellular space] + Phosphoenolpyruvate [cytosol] → Galactitol 1-phosphate [cytosol] + Pyruvate [cytosol]
   Genes: SAXG_RS18200 and SAXG_RS18195 and unknown gene and SAXG_RS09185 and SAXG_RS18190

66. D-galactose transport via ABC system, EC 3.6.3.17
   ATP [cytosol] + D-Galactose [extracellular space] + Water [cytosol] → ADP [cytosol] + D-Galactose [cytosol] + proton [cytosol] + hydrogenphosphate [cytosol]

67. D-glucosamine transport via PEP:Pyr PTS
   D-Glucosamine [extracellular space] + Phosphoenolpyruvate [cytosol] → D-Glucosamine 6-phosphate [cytosol] + Pyruvate [cytosol]
   Genes: unknown gene and SAXG_RS09185

68. gbbtn[c] ABC transport
   ATP [cytosol] + gamma-butyrobetaine [extracellular space] + Water [cytosol] → ADP [cytosol] + gamma-butyrobetaine [cytosol] + proton [cytosol] + hydrogenphosphate [cytosol]
   Genes: unknown gene and SAXG_RS07730 and unknown gene

69. D-gluconate transport via proton symport, reversible
   D-gluconate [extracellular space] + proton [extracellular space] ⇌ D-gluconate [cytosol] + proton [cytosol]
   Genes: SAXG_RS16165

70. D-glucose transport via ABC system, EC 3.6.3.17
   ATP [cytosol] + D-glucose [extracellular space] + Water [cytosol] → ADP [cytosol] + D-glucose [cytosol] + proton [cytosol] + hydrogenphosphate [cytosol]
   Genes: SAXG_RS18025

71. D-glucose transport via PEP:Pyr PTS
   D-glucose [extracellular space] + Phosphoenolpyruvate [cytosol] → D-Glucose 6-phosphate [cytosol] + Pyruvate [cytosol]
   Genes: ((SAXG_RS17950 or SAXG_RS16345) and (SAXG_RS16345 or SAXG_RS17950) and (SAXG_RS16345 or SAXG_RS10855 or SAXG_RS17950)) or (unknown gene and SAXG_RS09185 and (SAXG_RS16345 or SAXG_RS17950) and (SAXG_RS17950 or SAXG_RS10855 or SAXG_RS16345) and (SAXG_RS16345 or SAXG_RS17950)) or (SAXG_RS18175 and SAXG_RS18175)

72. L-glutamine transport via ABC system, EC 3.6.3.21
   ATP [cytosol] + L-glutamine [extracellular space] + Water [cytosol] → ADP [cytosol] + L-glutamine [cytosol] + proton [cytosol] + hydrogenphosphate [cytosol]
   Genes: 585160.3.1397_24.peg or 585160.3.862_25.peg

73. L-glutamate transport via ABC system, EC 3.6.3.21
   ATP [cytosol] + L-glutamate [extracellular space] + Water [cytosol] → ADP [cytosol] + L-glutamate [cytosol] + proton [cytosol] + hydrogenphosphate [cytosol]
   Genes: unknown genes and SAXG_RS10660) or SAXG_RS13225

74. L-glutamate transport via proton symport, reversible
   L-glutamate [extracellular space] + proton [extracellular space] ⇌ L-glutamate [cytosol] + proton [cytosol]
   Genes: SAXG_RS15615

75. Glycyl-L-asparagine transport via ABC system
   ATP [cytosol] + Glycyl-L-asparagine [extracellular space] + Water [cytosol] → ADP [cytosol] + Glycyl-L-asparagine [cytosol] + proton [cytosol] + hydrogenphosphate [cytosol]
   Genes: (SAXG_RS08705 or SAXG_RS08725) or (SAXG_RS08695 or SAXG_RS08735) or (SAXG_RS08720 or SAXG_RS08700) or SAXG_RS16025 or (SAXG_RS08710 or SAXG_RS08715 or SAXG_RS0105250 or SAXG_RS18150)

76. Glycyl-L-aspartate transport via ABC system
   ATP [cytosol] + Glycyl-L-aspartate [extracellular space] + Water [cytosol] → ADP [cytosol] + Glycyl-L-aspartate [cytosol] + proton [cytosol] + hydrogenphosphate [cytosol]
   Genes: (SAXG_RS08725 or SAXG_RS08705) or (SAXG_RS08735 or SAXG_RS08695) or (SAXG_RS08720 or SAXG_RS08700) or SAXG_RS16025 or (SAXG_RS0105250 or SAXG_RS18150 or SAXG_RS08710 or SAXG_RS08715)

77. Glycine betaine transport via ABC system
   ATP [cytosol] + glycine betaine [extracellular space] + Water [cytosol] → ADP [cytosol] + glycine betaine [cytosol] + proton [cytosol] + hydrogenphosphate [cytosol]
   Genes: unknown genes and SAXG_RS07730) or SAXG_RS07730

78. Glycine betaine transport via proton symport, reversible
   glycine betaine [extracellular space] + proton [extracellular space] ⇌ glycine betaine [cytosol] + proton [cytosol]
   Genes: SAXG_RS14655 or SAXG_RS10505

79. glycerol-3-phosphate transport in via proton symport irreversible
   Glycerol 3-phosphate [extracellular space] + proton [extracellular space] → Glycerol 3-phosphate [cytosol] + proton [cytosol]
   Genes: SAXG_RS18655

80. Gly-Cys ABC transporter
   ATP [cytosol] + Gly-Cys [extracellular space] + Water [cytosol] → ADP [cytosol] + Gly-Cys [cytosol] + proton [cytosol] + hydrogenphosphate [cytosol]
   Genes: (SAXG_RS08705 or SAXG_RS08725) or (SAXG_RS08695 or SAXG_RS08735) or (SAXG_RS08720 or SAXG_RS08700) or SAXG_RS16025 or (SAXG_RS0105250 or SAXG_RS18150 or SAXG_RS08715 or SAXG_RS08710)

81. Glycerol Transport via Channel
   Glycerol [cytosol] ⇌ Glycerol [extracellular space]
   Genes: SAXG_RS10230

82. Glycyl-L-glutamine transport via ABC system
   ATP [cytosol] + Glycyl-L-glutamine [extracellular space] + Water [cytosol] → ADP [cytosol] + Glycyl-L-glutamine [cytosol] + proton [cytosol] + hydrogenphosphate [cytosol]
   Genes: (SAXG_RS08705 or SAXG_RS08725) or (SAXG_RS08735 or SAXG_RS08695) or (SAXG_RS08720 or SAXG_RS08700) or SAXG_RS16025 or (SAXG_RS08710 or SAXG_RS08715 or SAXG_RS18150 or SAXG_RS0105250)

83. Glycyl-L-glutamate transport via ABC system
   ATP [cytosol] + Glycyl-L-glutamate [extracellular space] + Water [cytosol] → ADP [cytosol] + Glycyl-L-glutamate [cytosol] + proton [cytosol] + hydrogenphosphate [cytosol]
   Genes: (SAXG_RS08725 or SAXG_RS08705) or (SAXG_RS08735 or SAXG_RS08695) or (SAXG_RS08700 or SAXG_RS08720) or SAXG_RS16025 or (SAXG_RS18150 or SAXG_RS0105250 or SAXG_RS08715 or SAXG_RS08710)

84. Transport of Glycylleucine by the Apical Pept1 Amino Acid Transporters
   Glycylleucine [extracellular space] + proton [extracellular space] → Glycylleucine [cytosol] + proton [cytosol]
   Genes: (SAXG_RS08705 or SAXG_RS08725) or (SAXG_RS08735 or SAXG_RS08695) or (SAXG_RS08700 or SAXG_RS08720) or SAXG_RS16025 or (SAXG_RS18150 or SAXG_RS0105250 or SAXG_RS08715 or SAXG_RS08710)

85. Glycyl-L-methionine transport via ABC system
   ATP [cytosol] + Glycyl-L-methionine [extracellular space] + Water [cytosol] → ADP [cytosol] + Glycyl-L-methionine [cytosol] + proton [cytosol] + hydrogenphosphate [cytosol]
   Genes: (SAXG_RS08705 or SAXG_RS08725) or (SAXG_RS08695 or SAXG_RS08735) or (SAXG_RS08720 or SAXG_RS08700) or SAXG_RS16025 or (SAXG_RS08710 or SAXG_RS08715 or SAXG_RS18150 or SAXG_RS0105250)

86. Glycyl-L-phenylalanine transport via ABC system
   ATP [cytosol] + Glycylphenylalanine [extracellular space] + Water [cytosol] → ADP [cytosol] + Glycylphenylalanine [cytosol] + proton [cytosol] + hydrogenphosphate [cytosol]
   Genes: (SAXG_RS08725 or SAXG_RS08705) or (SAXG_RS08735 or SAXG_RS08695) or (SAXG_RS08720 or SAXG_RS08700) or SAXG_RS16025 or (SAXG_RS18150 or SAXG_RS0105250 or SAXG_RS08710 or SAXG_RS08715)

Subsystem: Transport, extracellular